A KEGG organism pathway
Organism: Brachybacterium sp. NBEC-018 (Prokaryotes > Bacteria > Actinomycetota > Brachybacterium)
Projected from a reference pathway through KEGG orthologs, so not all of it need apply to this organism.
Only part of this genome's gene assignments is listed here.

[Reaction sequence 1 (genes listed for only part of it)]
1) GTP => Formamidopyrimidine nucleoside triphosphate. GTP + H2O <=> Formamidopyrimidine nucleoside triphosphate (R00428, EC 3.5.4.16). Catalysed by GTP cyclohydrolase IA: folE (NLU66_13760).
2) Formamidopyrimidine nucleoside triphosphate => 2,5-Diaminopyrimidine nucleoside triphosphate. Formamidopyrimidine nucleoside triphosphate + H2O <=> 2,5-Diaminopyrimidine nucleoside triphosphate + Formate (R05046, EC 3.5.4.16). Catalysed by GTP cyclohydrolase IA: folE.
3) 2,5-Diaminopyrimidine nucleoside triphosphate <=> 2,5-Diamino-6-(5'-triphosphoryl-3',4'-trihydroxy-2'-oxopentyl)-amino-4-oxopyrimidine (R05048, EC 3.5.4.16). Catalysed by GTP cyclohydrolase IA: folE.
4) 2,5-Diamino-6-(5'-triphosphoryl-3',4'-trihydroxy-2'-oxopentyl)-amino-4-oxopyrimidine => 7,8-Dihydroneopterin 3'-triphosphate. 7,8-Dihydroneopterin 3'-triphosphate + H2O <=> 2,5-Diamino-6-(5'-triphosphoryl-3',4'-trihydroxy-2'-oxopentyl)-amino-4-oxopyrimidine (R04639, EC 3.5.4.16). Catalysed by GTP cyclohydrolase IA: folE.
5) 7,8-Dihydroneopterin 3'-triphosphate => Dihydroneopterin phosphate. Reaction R04638.
6) Dihydroneopterin phosphate => 7,8-Dihydroneopterin. Reaction R04621.
- Alternative to steps 5-6: 7,8-Dihydroneopterin 3'-triphosphate => 7,8-Dihydroneopterin. 7,8-Dihydroneopterin 3'-triphosphate + 3 H2O <=> 7,8-Dihydroneopterin + 3 Orthophosphate (R04620, EC 3.1.3.1). Catalysed by alkaline phosphatase D: NLU66_01380.
7) 7,8-Dihydroneopterin => 6-(Hydroxymethyl)-7,8-dihydropterin. 7,8-Dihydroneopterin <=> Glycolaldehyde + 6-(Hydroxymethyl)-7,8-dihydropterin (R03504, EC 4.1.2.25). Catalysed by dihydroneopterin aldolase / 2-amino-4-hydroxy-6-hydroxymethyldihydropteridine diphosphokinase: folK (NLU66_13750).
8) 6-(Hydroxymethyl)-7,8-dihydropterin => 6-Hydroxymethyl-7,8-dihydropterin diphosphate. ATP + 6-(Hydroxymethyl)-7,8-dihydropterin <=> AMP + 6-Hydroxymethyl-7,8-dihydropterin diphosphate (R03503, EC 2.7.6.3). Catalysed by dihydroneopterin aldolase / 2-amino-4-hydroxy-6-hydroxymethyldihydropteridine diphosphokinase: folK.
9) From the product of step 7: 6-(Hydroxymethyl)-7,8-dihydropterin => Dihydropteroate. 6-(Hydroxymethyl)-7,8-dihydropterin + 4-Aminobenzoate <=> Dihydropteroate + H2O (R03066, EC 2.5.1.15). Catalysed by dihydropteroate synthase: folP (NLU66_13755).
10) From the product of step 8: 6-Hydroxymethyl-7,8-dihydropterin diphosphate => Dihydropteroate. 6-Hydroxymethyl-7,8-dihydropterin diphosphate + 4-Aminobenzoate <=> Diphosphate + Dihydropteroate (R03067, EC 2.5.1.15). Catalysed by dihydropteroate synthase: folP.
11) Dihydropteroate => Dihydrofolate. ATP + Dihydropteroate + L-Glutamate <=> ADP + Orthophosphate + Dihydrofolate (R02237, EC 6.3.2.12, 6.3.2.17). Catalysed by dihydrofolate synthase / folylpolyglutamate synthase: NLU66_15155.
12) Dihydrofolate <=> Tetrahydrofolate. Reaction R00936 or R00939.

[Further reactions]
- GTP => 2,5-Diamino-6-(5-phospho-D-ribosylamino)pyrimidin-4(3H)-one. GTP + 4 H2O <=> Formate + 2,5-Diamino-6-(5-phospho-D-ribosylamino)pyrimidin-4(3H)-one + 2 Orthophosphate (R00425, EC 3.5.4.25). Catalysed by 3,4-dihydroxy 2-butanone 4-phosphate synthase / GTP cyclohydrolase II: ribA (NLU66_05800).
- GTP => (8S)-3',8-Cyclo-7,8-dihydroguanosine 5'-triphosphate. GTP + S-Adenosyl-L-methionine + Reduced acceptor <=> (8S)-3',8-Cyclo-7,8-dihydroguanosine 5'-triphosphate + 5'-Deoxyadenosine + L-Methionine + Acceptor (R09394, EC 4.1.99.22). Catalysed by GTP 3',8-cyclase: moaA (NLU66_15950).
- (8S)-3',8-Cyclo-7,8-dihydroguanosine 5'-triphosphate => Precursor Z. (8S)-3',8-Cyclo-7,8-dihydroguanosine 5'-triphosphate + H2O <=> Precursor Z + Diphosphate (R11372, EC 4.6.1.17). Catalysed by cyclic pyranopterin monophosphate synthase: moaC (NLU66_15940).
- Tetrahydrofolate <=> THF-L-glutamate. ATP + Tetrahydrofolate + L-Glutamate <=> ADP + Orthophosphate + THF-L-glutamate (R00942, EC 6.3.2.17). Catalysed by dihydrofolate synthase / folylpolyglutamate synthase: NLU66_15155.
- Chorismate => 4-Amino-4-deoxychorismate. Chorismate + L-Glutamine <=> 4-Amino-4-deoxychorismate + L-Glutamate (R01716, EC 2.6.1.85). Catalysed by para-aminobenzoate synthetase component II: NLU66_06030; para-aminobenzoate synthetase / 4-amino-4-deoxychorismate lyase: pabB (NLU66_09905).
- 4-Amino-4-deoxychorismate => 4-Aminobenzoate. 4-Amino-4-deoxychorismate <=> 4-Aminobenzoate + Pyruvate (R05553, EC 4.1.3.38). Catalysed by para-aminobenzoate synthetase / 4-amino-4-deoxychorismate lyase: pabB.
- THF-polyglutamate <=> THF-polyglutamate. ATP + THF-polyglutamate(n) + L-Glutamate <=> ADP + Orthophosphate + THF-polyglutamate(n+1) (R04241, EC 6.3.2.17). Catalysed by dihydrofolate synthase / folylpolyglutamate synthase: NLU66_15155.

Name of this pathway: Folate biosynthesis - Brachybacterium sp. NBEC-018
KEGG pathway brha00790
Class: Metabolism > Metabolism of cofactors and vitamins
